One subsystem of 1316409.3 (emmamglass/PATHGENN), a genome-scale metabolic model of Streptococcus sp. HSISB1: 4 reactions and 3 genes.
The model file names no subsystems; reactions are grouped by the subsystem or pathway that their identifiers have in BiGG, VMH, KEGG or MetaCyc, so a group may be only a fragment of its pathway.
Gene identifiers with a prefix, such as hcs:FF32_02025, appear to be sequence matches in KEGG and can belong to other species.

reaction | equation | compartment | EC | gene rule | PMID
4-Glutathionyl Cyclophosphamide Hydrolase | Aldophosphamide + GSH <-> 4-Glutathionyl cyclophosphamide + H2O | cytosol | 2.5.1.18 | hcs:FF32_02025 or sar:SAR0971 | -
2-phenyl-1,3-propanediol monocarbamate:NAD+ oxidoreductase | 2-Phenyl-1,3-propanediol monocarbamate + NAD <-> 3-Carbamoyl-2-phenylpropionaldehyde + NADH + H+ | cytosol | 1.1.1.1 | sga:GALLO_1932 | -
4-hydroxy-5-phenyltetrahydro-1,3-oxazin-2-one:NAD+ oxidoreductase | 4-Hydroxy-5-phenyltetrahydro-1,3-oxazin-2-one + NAD -> 5-Phenyl-1,3-oxazinane-2,4-dione + NADH + H+ | cytosol | 1.1.1.1 | sga:GALLO_1932 | -
alcophosphamide:NAD+ oxidoreductase | NADH + H+ + Aldophosphamide <-> Alcophosphamide + NAD | cytosol | 1.1.1.1 | sga:GALLO_1932 | -

Genes: hcs:FF32_02025, sar:SAR0971, sga:GALLO_1932

Subsystem: Drug metabolism - cytochrome P450